Histidine metabolism in Escherichia coli O55:H7 str. RM12579
Subsystem of Path2Models BMID000000142250, a genome-scale metabolic model of Escherichia coli O55:H7 str. RM12579. It holds 10 reactions and 8 genes.
The model assigns no subsystems; reactions are grouped by the KEGG pathway of their KEGG reaction, so a group may be only a fragment of its pathway. Arrows are two-way because the pipeline did not curate directions.

1. 1-(5-phospho-D-ribosyl)-ATP:diphosphate phospho-alpha-D-ribosyl-transferase, EC 2.4.2.17
   ATP + 5-phosphoribosyl diphosphate ⇌ diphosphate(3-) + 1-(5-phospho-D-ribosyl)-ATP  (intracellular)
   Genes: ECO55CA74_12210
   KEGG R01071

2. Phosphoribosyl-ATP pyrophosphohydrolase, EC 3.6.1.31
   H(+) + diphosphate(3-) + 1-(5-phosphoribosyl)-5'-AMP ⇌ 1-(5-phospho-D-ribosyl)-ATP + H2O  (intracellular)
   Genes: ECO55CA74_12245
   KEGG R04035

3. 5-Amino-2-oxopentanoate:2-oxoglutarate aminotransferase, EC 2.6.1.9
   3-(imidazol-4-yl)-2-oxopropyl phosphate(2-) + L-glutamate ⇌ L-histidinol phosphate(1-) + 2-oxoglutarate  (intracellular)
   Genes: ECO55CA74_12220
   KEGG R03243

4. L-Histidinol-phosphate phosphohydrolase, EC 3.1.3.15
   L-histidinol(1+) + phosphate ⇌ L-histidinol phosphate(1-) + H2O  (intracellular)
   Genes: ECO55CA74_12225
   KEGG R03013

5. D-erythro-1-(Imidazol-4-yl)glycerol 3-phosphate hydro-lyase, EC 4.2.1.19
   3-(imidazol-4-yl)-2-oxopropyl phosphate(2-) + H2O ⇌ D-erythro-1-(imidazol-4-yl)glycerol 3-phosphate(2-)  (intracellular)
   Genes: ECO55CA74_12225
   KEGG R03457

6. R04558, EC 2.4.2.-, 4.1.3.-
   H(+) + D-erythro-1-(imidazol-4-yl)glycerol 3-phosphate(2-) + 5-amino-1-(5-phospho-D-ribosyl)imidazole-4-carboxamide(2-) + L-glutamate ⇌ 5-[(5-phospho-1-deoxy-D-ribulos-1-ylimino)methylamino]-1-(5-phospho-D-ribosyl)imidazole-4-carboxamide + L-glutamine zwitterion  (intracellular)
   Genes: ECO55CA74_12240 or ECO55CA74_12230
   KEGG R04558

7. N-(5'-Phospho-D-ribosylformimino)-5-amino-1- (5''-phospho-D-ribosyl)-4-imidazolecarboxamide ketol-isomerase, EC 5.3.1.16
   1-(5-phospho-D-ribosyl)-5-[(5-phospho-D-ribosylamino)methylideneamino]imidazole-4-carboxamide(4-) ⇌ 5-[(5-phospho-1-deoxy-D-ribulos-1-ylimino)methylamino]-1-(5-phospho-D-ribosyl)imidazole-4-carboxamide  (intracellular)
   Genes: ECO55CA74_12235
   KEGG R04640

8. 1-(5-phospho-D-ribosyl)-AMP 1,6-hydrolase, EC 3.5.4.19
   1-(5-phospho-D-ribosyl)-5-[(5-phospho-D-ribosylamino)methylideneamino]imidazole-4-carboxamide(4-) ⇌ 1-(5-phosphoribosyl)-5'-AMP + H2O  (intracellular)
   Genes: ECO55CA74_12245
   KEGG R04037

9. L-histidinal:NAD+ oxidoreductase, EC 1.1.1.23
   H2O + L-histidinal + NAD(+) ⇌ 2 H(+) + NADH(2-) + L-histidine zwitterion  (intracellular)
   Genes: ECO55CA74_12215
   KEGG R01163

10. L-Histidinol:NAD+ oxidoreductase, EC 1.1.1.23
   H(+) + NADH(2-) + L-histidinal ⇌ L-histidinol(1+) + NAD(+)  (intracellular)
   Genes: ECO55CA74_12215
   KEGG R03012